Transport, Nuclear in an organism or community that the file does not name
Subsystem of Automatically generated model for Zebrafish-Full-dko - Zebrafish-Full-dko (SimonLammmm/ad-pd-retinoid), a genome-scale metabolic model of an organism or community that the file does not name. It holds 3 reactions.
The model file names no subsystems; reactions are grouped by the subsystem or pathway that their identifiers have in BiGG, VMH, KEGG or MetaCyc, so a group may be only a fragment of its pathway.

1. Transport of UDP [nuclear membrane] (UDPtn)
   UDP [cytoplasm] → UDP [nucleoplasm]

2. Transport of GDP [nuclear membrane] (GDPtn)
   GDP [cytoplasm] → GDP [nucleoplasm]

3. Transport of CDP [nuclear membrane] (CDPtn)
   CDP [cytoplasm] → CDP [nucleoplasm]